Cardiolipin Biosynthesis CL(16:1(9Z)/18:1(9Z)/22:5(4Z,7Z,10Z,13Z,16Z)/18:1(9Z)) (SMP0027722, PW028599)

Organism: Homo sapiens
Category: Metabolite Pathway / Metabolic

Summary
Cardiolipin (CL) is an important component of the inner mitochondrial membrane where it constitutes about 20% of the total lipid composition. It is essential for the optimal function of numerous enzymes that are involved in mitochondrial energy metabolism. (Wikipedia) Cardiolipin biosynthesis occurs mainly in the mitochondria, but there also exists an alternative synthesis route for CDP-diacylglycerol that takes place in the endoplasmic reticulum. This second route may supplement this pathway. All membrane-localized enzymes are coloured dark green in the image. First, dihydroxyacetone phosphate (or glycerone phosphate) from glycolysis is used by the cytosolic enzyme glycerol-3-phosphate dehydrogenase [NAD(+)] to synthesize sn-glycerol 3-phosphate. Second, the mitochondrial outer membrane enzyme glycerol-3-phosphate acyltransferase esterifies an acyl-group to the sn-1 position of sn-glycerol 3-phosphate to form 1-acyl-sn-glycerol 3-phosphate (lysophosphatidic acid or LPA). Third, the enzyme 1-acyl-sn-glycerol-3-phosphate acyltransferase converts LPA into phosphatidic acid (PA or 1,2-diacyl-sn-glycerol 3-phosphate) by esterifying an acyl-group to the sn-2 position of the glycerol backbone. PA is then transferred to the inner mitochondrial membrane to continue cardiolipin synthesis. Fourth, magnesium-dependent phosphatidate cytidylyltransferase catalyzes the conversion of PA into CDP-diacylglycerol. Fifth, CDP-diacylglycerol--glycerol-3-phosphate 3-phosphatidyltransferase synthesizes phosphatidylglycerophosphate (PGP). Sixth, phosphatidylglycerophosphatase and protein-tyrosine phosphatase dephosphorylates PGP to form phosphatidylglycerol (PG). Last, cardiolipin synthase catalyzes the synthesis of cardiolipin by transferring a phosphatidyl group from a second CDP-diacylglycerol to PG. It requires a divalent metal cation cofactor.

Reactions
1. NADH + Dihydroxyacetone phosphate + Hydrogen Ion => NAD + Glycerol 3-phosphate; catalysed by Glycerol-3-phosphate dehydrogenase [NAD(+)], cytoplasmic (GPD1)
2. Palmitoleyl-CoA + Glycerol 3-phosphate => Coenzyme A + LPA(16:1(9Z)/0:0); catalysed by Glycerol-3-phosphate acyltransferase 1, mitochondrial (GPAM)
3. LPA(16:1(9Z)/0:0) + Oleoyl-CoA => PA(16:1(9Z)/18:1(9Z)) + Coenzyme A; catalysed by 1-acyl-sn-glycerol-3-phosphate acyltransferase epsilon (AGPAT5)
4. PA(16:1(9Z)/18:1(9Z)) + Cytidine triphosphate => Pyrophosphate + CDP-DG(16:1(9Z)/18:1(9Z)); catalysed by Phosphatidate cytidylyltransferase 2 (CDS2); EC 2.7.7.41
5. Glycerol 3-phosphate + CDP-DG(16:1(9Z)/18:1(9Z)) => Cytidine monophosphate + PGP(16:1(9Z)/18:1(9Z)); catalysed by CDP-diacylglycerol--glycerol-3-phosphate 3-phosphatidyltransferase, mitochondrial (PGS1); EC 2.7.8.5
6. Water + PGP(16:1(9Z)/18:1(9Z)) => PG(16:1(9Z)/18:1(9Z)) + Phosphate; catalysed by Phosphatidylglycerophosphatase and protein-tyrosine phosphatase 1 (PTPMT1)
7. CDP-DG(22:5(4Z,7Z,10Z,13Z,16Z)/18:1(9Z)) + PG(16:1(9Z)/18:1(9Z)) => Cytidine monophosphate + CL(16:1(9Z)/18:1(9Z)/22:5(4Z,7Z,10Z,13Z,16Z)/18:1(9Z)); catalysed by Cardiolipin synthase (CRLS1)

Linked pathways
Glycolysis via Dihydroxyacetone phosphate

Proteins
Phosphatidate cytidylyltransferase 2 (CDS2, O95674); Cardiolipin synthase (CRLS1, Q9UJA2); CDP-diacylglycerol--glycerol-3-phosphate 3-phosphatidyltransferase, mitochondrial (PGS1, Q32NB8); Glycerol-3-phosphate acyltransferase 1, mitochondrial (GPAM, Q9HCL2); Glycerol-3-phosphate dehydrogenase [NAD(+)], cytoplasmic (GPD1, P21695); Phosphatidylglycerophosphatase and protein-tyrosine phosphatase 1 (PTPMT1, Q8WUK0); 1-acyl-sn-glycerol-3-phosphate acyltransferase epsilon (AGPAT5, Q9NUQ2)

Metabolites
CDP-DG(16:1(9Z)/18:1(9Z)); CDP-DG(22:5(4Z,7Z,10Z,13Z,16Z)/18:1(9Z)); CL(16:1(9Z)/18:1(9Z)/22:5(4Z,7Z,10Z,13Z,16Z)/18:1(9Z)); Coenzyme A; Cytidine monophosphate; Cytidine triphosphate; Dihydroxyacetone phosphate; Glycerol 3-phosphate; Hydrogen Ion; LPA(16:1(9Z)/0:0); NAD; NADH; Oleoyl-CoA; PA(16:1(9Z)/18:1(9Z)); PG(16:1(9Z)/18:1(9Z)); PGP(16:1(9Z)/18:1(9Z)); Palmitoleyl-CoA; Phosphate; Pyrophosphate; Water

References
PMID 16678169, PMID 21173190, PMID 22409430, PMID 18238778, PMID 16460752, PMID 24549054, PMID 7772607, PMID 14702039, PMID 17974005